1196176.3 (emmamglass/PATHGENN): Limonene and pinene degradation
Organism: Listeria monocytogenes serotype 1/2a str. 88-0478
6 reactions and 5 genes.
The model file names no subsystems; reactions are grouped by the subsystem or pathway that their identifiers have in BiGG, VMH, KEGG or MetaCyc, so a group may be only a fragment of its pathway.
Identifiers like dal:Dalk_2056 are KEGG genes, often of other species, which seem to stand in for this genome's matching genes.

- (4S,7R)-4-Isopropenyl-7-methyl-2-oxo-oxepanone + H2O → (3S)-6-Hydroxy-3-isopropenyl-heptanoate + H+ in the cytosol. 4-isopropenyl-7-methyloxepan-2-one lactonohydrolase (EC 3.1.1.83), encoded by dal:Dalk_2056 or brc:BCCGELA001_30945 or lmoi:VV02_16325.
- (+)-Limonene + NADPH + O2 + H+ → Limonene oxide + H2O + NADP in the cytosol. limonene,NADPH:oxygen oxidoreductase (EC 1.14.13.107), encoded by thaa:CFI11_01855.
- Limonene + NADH + O2 + H+ → (4S)-Limonene-1,2-epoxide + H2O + NAD in the cytosol. (S)-limonene,NADH:oxygen oxidoreductase (EC 1.14.13.107), encoded by thaa:CFI11_01855.
- NADH + O2 + H+ + (+)-Limonene → H2O + NAD + Limonene oxide in the cytosol. Limonene 1,2-Monooxygenase (EC 1.14.13.107), encoded by thaa:CFI11_01855.
- NADPH + O2 + H+ + Limonene → H2O + NADP + (4S)-Limonene-1,2-epoxide in the cytosol. (S)-limonene,NADPH:oxygen oxidoreductase (EC 1.14.13.107), encoded by thaa:CFI11_01855.
- Perillyl alcohol + NAD ⇌ Perillaldehyde + NADH + H+ in the cytosol. Perillyl-alcohol:NAD+ oxidoreductase (EC 1.1.1.144), encoded by ag:AAC25032.